One subsystem of Gut microbiome atlas model msp_1336, a genome-scale metabolic model of Anaerococcus obesiensis == vaginalis (metagenomic species pangenome msp_1336): 10 reactions.
The model file names no subsystems; reactions are grouped by the subsystem or pathway that their identifiers have in BiGG, VMH, KEGG or MetaCyc, so a group may be only a fragment of its pathway.

- H2O + N-acetyl-LL-2,6-diaminopimelate → Acetate + LL-2,6-Diaminopimelate in the cytosol. N6-Acetyl-LL-2,6-diaminoheptanedioate amidohydrolase (EC 3.5.1.47), no gene assigned.
- H2O + N-Succinyl-L-2,6-diaminopimelate ⇌ Succinate + LL-2,6-Diaminopimelate in the cytosol. N-Succinyl-LL-2,6-diaminoheptanedioate amidohydrolase (EC 3.5.1.18), no gene assigned.
- LL-2,6-Diaminopimelate ⇌ meso-2,6-Diaminopimelate in the cytosol. LL-2,6-Diaminoheptanedioate 2-epimerase (EC 5.1.1.7), no gene assigned.
- H+ + meso-2,6-Diaminopimelate → CO2 + L-Lysine in the cytosol. meso-2,6-Diaminoheptanedioate carboxy-lyase (EC 4.1.1.20), no gene assigned.
- ATP + meso-2,6-Diaminopimelate + UDP-N-acetylmuramoyl-L-alanyl-D-glutamate → ADP + Phosphate + H+ + UDP-N-acetylmuramoyl-L-alanyl-D-gamma-glutamyl-meso-2-6-diaminopimelate in the cytosol. UDP-N-acetylmuramoyl-L-alanyl-D-glutamate:meso-2,6- (EC 6.3.2.13), no gene assigned.
- ATP + Ala-Ala + UDP-N-acetylmuramoyl-L-alanyl-D-gamma-glutamyl-meso-2-6-diaminopimelate → ADP + Phosphate + H+ + UDP-N-acetylmuramoyl-L-alanyl-D-glutamyl-6-carboxy-L-lysyl-D-alanyl- D-alanine in the cytosol. UDP-N-acetylmuramoyl-L-alanyl-D-glutamyl-meso-2,6- (EC 6.3.2.10, 6.3.2.15), no gene assigned.
- NAD + tetrahydrodipicolinate ⇌ NADH + H+ + Dihydrodipicolinate in the cytosol. 2,3,4,5-Tetrahydrodipicolinate:NAD+ oxidoreductase (EC 1.3.1.26), no gene assigned.
- NADP + tetrahydrodipicolinate ⇌ NADPH + H+ + Dihydrodipicolinate in the cytosol. 2,3,4,5-Tetrahydrodipicolinate:NADP+ oxidoreductase (EC 1.3.1.26), no gene assigned.
- H2O + Acetyl-CoA + tetrahydrodipicolinate ⇌ CoA + L-2-Acetamido-6-oxopimelate in the cytosol. Acetyl-CoA:L-2,3,4,5-tetrahydrodipicolinate N2-acetyltransferase (EC 2.3.1.89), no gene assigned.
- 2-Oxoglutarate + N-acetyl-LL-2,6-diaminopimelate ⇌ L-Glutamate + L-2-Acetamido-6-oxopimelate in the cytosol. Acetyl-L,L-diaminopimelate aminotransferase (EC 2.6.1.-), no gene assigned.

Subsystem: Lysine biosynthesis